Pathway: Toluene degradation - Rhodospirillum rubrum F11
KEGG pathway rrf00623
Organism: Rhodospirillum rubrum F11 (Prokaryotes > Bacteria > Alphaproteobacteria > Rhodospirillum)
Projected from a reference pathway through KEGG orthologs, so not all of it need apply to this organism.
Class: Metabolism > Xenobiotics biodegradation and metabolism

## Reactions
  4-Cresol => 4-Hydroxybenzaldehyde. 4-Cresol + 4 Oxidized azurin + H2O <=> 4-Hydroxybenzaldehyde + 4 Reduced azurin + 4 H+ (R02675, EC 1.17.9.1). Catalysed by 4-cresol dehydrogenase (hydroxylating) flavoprotein subunit: F11_15945.
  2,4-Dimethylphenol => 4-Hydroxy-3-methylbenzaldehyde. 2,4-Dimethylphenol + 4 Oxidized azurin + H2O <=> 4-Hydroxy-3-methylbenzaldehyde + 4 Reduced azurin + 4 H+ (R11194, EC 1.17.9.1). Catalysed by 4-cresol dehydrogenase (hydroxylating) flavoprotein subunit: F11_15945.
